One subsystem of output_orthofinder_from_IAI1 (PaulineGHG/aucomana), a genome-scale metabolic model of an organism or community that the file does not name: 13 reactions and 16 genes.

1. phosphoribosylglycinamide formyltransferase 2
   ATP + acetate <=> ADP + acetyl phosphate  (cytosol)
   Genes: (UTI89_C3550) or (UTI89_C2052) or (UTI89_C2579)

2. phosphate acetyltransferase
   phosphate + acetyl-CoA <=> acetyl phosphate + CoA  (cytosol)
   Genes: (UTI89_C2581) or (UTI89_C2787) or (UTI89_C2782)

3. guanine deaminase
   H+ + H2O + guanine => ammonium + xanthine  (cytosol)
   Genes: UTI89_C3268

4. xanthine dehydrogenase
   xanthine + H2O + NAD+ <=> urate + NADH + H+  (cytosol)
   Genes: (UTI89_C3251) or (UTI89_C3252)

5. L-serine deaminase I
   L-serine => H2O + 2-aminoprop-2-enoate  (cytosol)
   Genes: (UTI89_C3547) or (UTI89_C2010) or (UTI89_C3168)

6. xanthine dehydrogenase
   hypoxanthine + H2O + NAD+ <=> 6,8-dihydroxypurine + NADH + H+  (cytosol)
   Genes: (UTI89_C3251) or (UTI89_C3252)

7. xanthine dehydrogenase
   6,8-dihydroxypurine + H2O + NAD+ => urate + NADH + H+  (cytosol)
   Genes: (UTI89_C3251) or (UTI89_C3252)

8. xanthine dehydrogenase
   purine + H2O + NAD+ => 8-hydroxypurine + NADH + H+  (cytosol)
   Genes: (UTI89_C3251) or (UTI89_C3252)

9. formate dehydrogenase-N, alpha subunit, nitrate-inducible
   formate + NAD+ <=> CO2 + NADH  (cytosol)
   Genes: UTI89_C1689

10. formyltetrahydrofolate hydrolase
   an N10-formyltetrahydrofolate + H2O => a tetrahydrofolate + formate + H+  (cytosol)
   Genes: UTI89_C1428

11. serine hydroxymethyltransferase
   L-serine + a tetrahydrofolate <=> a 5,10-methylenetetrahydrofolate + glycine + H2O  (cytosol)
   Genes: UTI89_C2870

12. bifunctional 5,10-methylene-tetrahydrofolate dehydrogenase and 5,10-methylene-tetrahydrofolate cyclohydrolase
   a 5,10-methylenetetrahydrofolate + NADP+ <=> a 5,10-methenyltetrahydrofolate + NADPH  (cytosol)
   Genes: UTI89_C0559

13. bifunctional 5,10-methylene-tetrahydrofolate dehydrogenase and 5,10-methylene-tetrahydrofolate cyclohydrolase
   a 5,10-methenyltetrahydrofolate + H2O <=> an N10-formyltetrahydrofolate + H+  (cytosol)
   Genes: UTI89_C0559

Subsystem: purine nucleobases degradation II (anaerobic)